Generated by homology with MetaCyc database (JunGeng/Microbiota-D3), a genome-scale metabolic model of an organism or community that the file does not name: subsystems with one or two reactions (part 1 of 6)

diacylglycerol and triacylglycerol biosynthesis
- ACYL-COA + ACYL-SN-GLYCEROL-3P -> coenzyme A + 1-acyl-2-hexadecenoyl-sn-glycero-3-phosphate in the system. lysophosphatidate acyltransferase;acyl-CoA:1-acyl-sn-glycerol-3-phosphate 2-O-acyltransferase;1-acyl-sn-glycerol-3-phosphate acyltransferase gamma;1-acyl-sn-glycerol-3-phosphate acyltransferase epsilon;1-acyl-sn-glycerol-3-phosphate acyl transferase;1-acyl-sn-glycerol-3-phosphate acyltransferase delta;1-acyl-sn-glycerol-3-phosphate acyltransferase beta;1-acyl-sn-glycero-3-phosphate acyltransferase (EC 2.3.1.51), encoded by WP_002576747.1.

hydrogen sulfide biosynthesis II (mammalian)
- L-cysteine + H2O -> ammonium + hydrogen sulfide + pyruvate in the system. L-cysteine desulfhydrase;L-cysteine desulfidase (EC 4.4.1.1, 4.4.1.28), encoded by WP_002571169.1 or WP_002576065.1.

lactose and galactose degradation I
- Lactose-6-phosphate + H2O -> 6-Phospho-D-galactose + D-Glucose in the system. phospho-beta-galactosidase (EC 3.2.1.85), encoded by WP_002575939.1.
- D-tagatofuranose 1,6-bisphosphate -> glycerone phosphate + D-glyceraldehyde 3-phosphate in the system. tagatose-1,6-bisphosphate aldolase;D-tagatose-1,6-bisphosphate aldolase;D-tagatose-1,6-diphosphate aldolase (EC 4.1.2.40), encoded by WP_002566199.1 or WP_002569778.1 or WP_002575222.1 or WP_002576703.1 or WP_002576708.1 or WP_002576734.1 or WP_002576979.1 or WP_002577308.1 or WP_002577314.1 or WP_002577357.1 or WP_002578158.1 or WP_002578161.1 or WP_002578163.1.

L-lactaldehyde degradation (anaerobic)
- NAD+ + (S)-propane-1,2-diol <-> (S)-lactaldehyde + NADH + H+ in the system. L-1,2-propanediol oxidoreductase;L-lactaldehyde reductase (EC 1.1.1.77), encoded by WP_002575771.1.

L-rhamnose degradation II
- L-Rhamnofuranose + NAD+ <-> L-rhamnono-1,4-lactone + NADH + H+ in the system. NAD+-dependent L-rhamnofuranose 1-dehydrogenase;(NAD+) L-rhamnofuranose 1-dehydrogenase (EC 1.1.1.173), encoded by WP_002574353.1.
- 2-dehydro-3-deoxy-L-rhamnonate <-> (S)-lactaldehyde + pyruvate in the system. 2-keto-3-deoxy-L-rhamnonate aldolase;2-keto-3-deoxy-L-rhamnoate aldolase (EC 4.1.2.53), encoded by WP_002569074.1 or WP_002573480.1. PMID 18754683.

L-rhamnose degradation III
- L-Rhamnofuranose + NAD+ <-> L-rhamnono-1,4-lactone + NADH + H+ in the system. NAD+-dependent L-rhamnofuranose 1-dehydrogenase;(NAD+) L-rhamnofuranose 1-dehydrogenase (EC 1.1.1.173), encoded by WP_002574353.1.

pyruvate fermentation to lactate
- (S)-lactate + NAD+ <-> NADH + H+ + pyruvate in the system. L-lactate dehydrogenase (EC 1.1.1.27), encoded by WP_024725852.1.

CMP-legionaminate biosynthesis I
- beta-D-fructofuranose 6-phosphate + L-glutamine <-> D-Glucosamine phosphate + L-glutamate in the system. glutamine:fructose-6-phosphate amidotransferase;D-glucosamine-6-phosphate synthase;glutaminemdashfructose-6-phosphate transaminase;glucosamine:fructose-6-phosphate aminotransferase;L-glutaminemdashD-fructose-6-phosphate aminotransferase;glucosamine-fructose-6-phosphate aminotransferase (EC 2.6.1.16), encoded by WP_002574663.1.
- D-Glucosamine phosphate <-> alpha-D-glucosamine 1-phosphate in the system. phosphoglucosamine mutase (EC 5.4.2.10), encoded by WP_002577423.1.

L-arabinose degradation III
- L-arabinonate -> 2-dehydro-3-deoxy-L-arabinonate + H2O in the system. L-arabinonate dehydratase;L-arabonate dehydratase (EC 4.2.1.25), encoded by WP_002572201.1.

L-arabinose degradation IV
- L-arabinonate -> 2-dehydro-3-deoxy-L-arabinonate + H2O in the system. L-arabinonate dehydratase;L-arabonate dehydratase (EC 4.2.1.25), encoded by WP_002572201.1.
- glycolate + NAD+ <-> glyoxylate + NADH + H+ in the system. glyoxylate reductase;glycolate dehydrogenase (EC 1.1.1.26), encoded by WP_002575194.1 or WP_002576742.1.

butanol and isobutanol biosynthesis (engineered)
- butan-1-ol + NAD+ <-> butan-1-al + NADH + H+ in the system. butanol dehydrogenase;butyraldehyde reductase, encoded by WP_002573978.1 or WP_002576739.1 or WP_002577008.1 or WP_002577637.1.

D-glucosaminate degradation
- 2-dehydro-3-deoxy-D-gluconate 6-phosphate -> D-glyceraldehyde 3-phosphate + pyruvate in the system. 2-dehydro-3-deoxy-D-gluconate-6-phosphate aldolase;2-keto-3-deoxygluconate 6-phosphate aldolase;2-dehydro-3-deoxy-phosphogluconate aldolase;2-dehydro-3-deoxy-D-gluconate-6-phosphate D-glyceraldehyde-3-phosphate-lyase (pyruvate-forming) (EC 4.1.2.55, 4.1.2.14), encoded by WP_002564687.1 or WP_002569078.1.
- 2-amino-2-deoxy-D-gluconate + Hpr-pi-phospho-L-histidines -> 2-amino-2-deoxy-D-gluconate 6-phosphate + -His- in the system. D-glucosaminate PTS permease (EC 2.7.1.203), encoded by WP_002576735.1 or WP_002576736.1. PMID 23836865.

Entner-Doudoroff shunt
- 2-dehydro-3-deoxy-D-gluconate 6-phosphate -> D-glyceraldehyde 3-phosphate + pyruvate in the system. 2-dehydro-3-deoxy-D-gluconate-6-phosphate aldolase;2-keto-3-deoxygluconate 6-phosphate aldolase;2-dehydro-3-deoxy-phosphogluconate aldolase;2-dehydro-3-deoxy-D-gluconate-6-phosphate D-glyceraldehyde-3-phosphate-lyase (pyruvate-forming) (EC 4.1.2.55, 4.1.2.14), encoded by WP_002564687.1 or WP_002569078.1.

CMP-3-deoxy-D-manno-octulosonate biosynthesis
- D-arabinofuranose 5-phosphate + phosphoenolpyruvate + H2O -> 3-deoxy-D-manno-octulosonate 8-phosphate + phosphate in the system. 3-deoxy-D-manno-octulosonate 8-phosphate synthase;3-deoxy-8-phosphooctulonate synthase (EC 2.5.1.55), encoded by WP_002577823.1.
- 3-deoxy-D-manno-octulosonate 8-phosphate + H2O -> 3-deoxy-alpha-D-manno-2-octulosonate + phosphate in the system. 3-deoxy-D-manno-octulosonate 8-phosphate phosphatase (EC 3.1.3.45), encoded by WP_002577825.1.

CMP-8-amino-3,8-dideoxy-D-manno-octulosonate biosynthesis
- D-arabinofuranose 5-phosphate + phosphoenolpyruvate + H2O -> 3-deoxy-D-manno-octulosonate 8-phosphate + phosphate in the system. 3-deoxy-D-manno-octulosonate 8-phosphate synthase;3-deoxy-8-phosphooctulonate synthase (EC 2.5.1.55), encoded by WP_002577823.1.
- 3-deoxy-D-manno-octulosonate 8-phosphate + H2O -> 3-deoxy-alpha-D-manno-2-octulosonate + phosphate in the system. 3-deoxy-D-manno-octulosonate 8-phosphate phosphatase (EC 3.1.3.45), encoded by WP_002577825.1.

bacimethrin and bacimethrin pyrophosphate biosynthesis
- ATP + bacimethrin -> AMP + bacimethrin pyrophosphate + H+ in the system. bacimethrin diphosphokinase, encoded by WP_002578002.1. PMID 24654570.

L-serine biosynthesis II
- (R)-glycerate + NAD(P)+ <-> NADH-P-OR-NOP + hydroxypyruvate + H+ in the system. hydroxypyruvate reductase;hydroxypyruvate oxidoreductase;hydroxypyruvate reductase Me (EC 1.1.1.81), encoded by WP_002567038.1 or WP_002567955.1 or WP_002574190.1 or WP_002576711.1 or WP_002576728.1 or WP_002577105.1 or WP_024725660.1 or WP_038280101.1.

[2Fe-2S] iron-sulfur cluster biosynthesis
- L-cysteine + -Cys- -> L-alanine + 3-disulfanylalanine residue in the system. cysteine desulfurase;L-cysteine desulfurase (EC 2.8.1.7), encoded by WP_002574013.1 or WP_002574348.1 or WP_002577931.1.

4-hydroxymandelate degradation
- 4-hydroxybenzaldehyde + NADP+ + H2O -> 4-Hydroxybenzoate + NADPH + 2 H+ in the system. NADP+-4-hydroxybenzaldehyde dehydrogenase;NADP+-benzaldehyde dehydrogenase (EC 1.2.1.96), encoded by WP_002575718.1.
- (R)-4-hydroxymandelate -> (S)-4-hydroxymandelate in the system. mandelate racemase;(S)-4-hydroxymandelate racemase (EC 5.1.2.2), encoded by WP_002575300.1.

4-methylphenol degradation to protocatechuate
- 4-hydroxybenzaldehyde + NADP+ + H2O -> 4-Hydroxybenzoate + NADPH + 2 H+ in the system. NADP+-4-hydroxybenzaldehyde dehydrogenase;NADP+-benzaldehyde dehydrogenase (EC 1.2.1.96), encoded by WP_002575718.1.

L-methionine biosynthesis III
- 5-METHYL-THF-GLU-N + L-homocysteine -> L-methionine + H4PteGlun in the system. cob(I)alamin-dependent methionine synthase (EC 2.1.1.13), encoded by WP_002575045.1.

L-methionine salvage from L-homocysteine
- 5-METHYL-THF-GLU-N + L-homocysteine -> L-methionine + H4PteGlun in the system. cob(I)alamin-dependent methionine synthase (EC 2.1.1.13), encoded by WP_002575045.1.

fructoselysine and psicoselysine degradation
- ATP + N6-(D-fructosyl)-L-lysine -> ADP + N6-(6-phospho-D-fructosyl)-L-lysine + H+ in the system. fructoselysine 6-kinase (EC 2.7.1.218), encoded by WP_002576115.1 or WP_002576116.1 or WP_002577368.1 or WP_002577372.1.
- N6-(D-fructosyl)-L-lysine <-> N6-(D-psicosyl)-L-lysine in the system. fructoselysine 3-epimerase (EC 5.1.3.41), encoded by WP_002576121.1 or WP_002577371.1.

tetrahydromethanopterin biosynthesis
- 4-(beta-D-ribofuranosyl)-N-succinylaminobenzene 5'-phosphate -> 4-(beta-D-ribofuranosyl)aminobenzene-5'-phosphate + fumarate in the system. 4-(beta-D-ribofuranosyl)-N-succinylaminobenzene 5'-phosphate lyase, encoded by WP_002578250.1.
- [1-(2-amino-7-methyl-4-oxo-7,8-dihydro-3H-pteridin-6-yl)]ethyl diphosphate + 4-(beta-D-ribofuranosyl)aminobenzene-5'-phosphate -> [1-(2-amino-7-methyl-4-oxo-7,8-dihydro-3H-pteridin-6-yl)]ethyl-4-(beta-D-ribofuranosyl)aminobenzene 5'-phosphate + diphosphate in the system. dihydropteroate synthase (EC 2.5.1.105), encoded by WP_002576726.1 or WP_024725665.1.

caffeine degradation III (bacteria, via demethylation)
- NAD+ + H2O + xanthine <-> NADH + H+ + urate in the system. xanthine:NAD+ oxidoreductase;xanthine dehydrogenase (EC 1.17.1.4), encoded by WP_002569822.1 or WP_002569823.1 or WP_002569824.1 or WP_002574057.1 or WP_002575167.1 or WP_002575168.1 or WP_002575322.1 or WP_002575324.1 or WP_002575483.1 or WP_002576575.1 or WP_002576576.1 or WP_002576577.1 or WP_002577669.1.

guanosine nucleotides degradation I
- H2O + xanthosine -> D-Ribose + xanthine in the system. xanthosine nucleosidase (EC 3.2.2.1), encoded by WP_002576572.1 or WP_002576581.1.
- NAD+ + H2O + xanthine <-> NADH + H+ + urate in the system. xanthine:NAD+ oxidoreductase;xanthine dehydrogenase (EC 1.17.1.4), encoded by WP_002569822.1 or WP_002569823.1 or WP_002569824.1 or WP_002574057.1 or WP_002575167.1 or WP_002575168.1 or WP_002575322.1 or WP_002575324.1 or WP_002575483.1 or WP_002576575.1 or WP_002576576.1 or WP_002576577.1 or WP_002577669.1.

guanosine nucleotides degradation II
- guanine + H+ + H2O -> ammonium + xanthine in the system. guanine deaminase (EC 3.5.4.3), encoded by WP_002569826.1.
- NAD+ + H2O + xanthine <-> NADH + H+ + urate in the system. xanthine:NAD+ oxidoreductase;xanthine dehydrogenase (EC 1.17.1.4), encoded by WP_002569822.1 or WP_002569823.1 or WP_002569824.1 or WP_002574057.1 or WP_002575167.1 or WP_002575168.1 or WP_002575322.1 or WP_002575324.1 or WP_002575483.1 or WP_002576575.1 or WP_002576576.1 or WP_002576577.1 or WP_002577669.1.

theophylline degradation
- NAD+ + H2O + xanthine <-> NADH + H+ + urate in the system. xanthine:NAD+ oxidoreductase;xanthine dehydrogenase (EC 1.17.1.4), encoded by WP_002569822.1 or WP_002569823.1 or WP_002569824.1 or WP_002574057.1 or WP_002575167.1 or WP_002575168.1 or WP_002575322.1 or WP_002575324.1 or WP_002575483.1 or WP_002576575.1 or WP_002576576.1 or WP_002576577.1 or WP_002577669.1.

3,8-divinyl-chlorophyllide a biosynthesis II (anaerobic)
- coproporphyrinogen III + 2 S-Adenosyl-L-methionine -> 2 CO2 + 2 5'-deoxyadenosine + 2 L-methionine + protoporphyrinogen IX in the system. coproporphyrinogen dehydrogenase;coproporphyrinogen III dehydrogenase (EC 1.3.98.3), encoded by WP_002574044.1 or WP_002576834.1.

heme b biosynthesis II (anaerobic)
- coproporphyrinogen III + 2 S-Adenosyl-L-methionine -> 2 CO2 + 2 5'-deoxyadenosine + 2 L-methionine + protoporphyrinogen IX in the system. coproporphyrinogen dehydrogenase;coproporphyrinogen III dehydrogenase (EC 1.3.98.3), encoded by WP_002574044.1 or WP_002576834.1.

tetrahydrofolate biosynthesis
- (7,8-dihydropterin-6-yl)methyl diphosphate + 4-aminobenzoate -> 7,8-dihydropteroate + diphosphate in the system. (2-amino-4-hydroxy-7,8-dihydropteridin-6-yl)methyl-diphosphate:4-aminobenzoate 2-amino-4-hydroxydihydropteridine-6-methenyltransferase;dihydropteroate synthase (EC 2.5.1.15), encoded by WP_002574071.1.
- 7,8-dihydropteroate + ATP + L-glutamate -> ADP + 7,8-dihydrofolate monoglutamate + H+ + phosphate in the system. dihydrofolate synthetase;folylpolyglutamate synthase (EC 6.3.2.12), encoded by WP_002574069.1 or WP_002574450.1.

6-hydroxymethyl-dihydropterin diphosphate biosynthesis I
- 6-(hydroxymethyl)-7,8-dihydropterin + ATP -> AMP + (7,8-dihydropterin-6-yl)methyl diphosphate + H+ in the system. 2-amino-4-hydroxy-6-hydroxymethyldihydropteridine pyrophosphokinase;ATP:2-amino-4-hydroxy-6-hydroxymethyl-7,8-dihydropteridine 6-diphosphotransferase;2-amino-4-hydroxy-6-hydroxymethyldihydropteridine diphosphokinase;6-hydroxymethyl-7,8-dihydropterin pyrophosphokinase (EC 2.7.6.3), encoded by WP_002574072.1.
- GTP + H2O -> 7,8-dihydroneopterin 3'-triphosphate + formate + H+ in the system. GTP cyclohydrolase;GTP cyclohydrolase I (EC 3.5.4.16), encoded by WP_002574070.1.

6-hydroxymethyl-dihydropterin diphosphate biosynthesis II (Methanocaldococcus)
- 6-(hydroxymethyl)-7,8-dihydropterin + ATP -> AMP + (7,8-dihydropterin-6-yl)methyl diphosphate + H+ in the system. 2-amino-4-hydroxy-6-hydroxymethyldihydropteridine pyrophosphokinase;ATP:2-amino-4-hydroxy-6-hydroxymethyl-7,8-dihydropteridine 6-diphosphotransferase;2-amino-4-hydroxy-6-hydroxymethyldihydropteridine diphosphokinase;6-hydroxymethyl-7,8-dihydropterin pyrophosphokinase (EC 2.7.6.3), encoded by WP_002574072.1.

6-hydroxymethyl-dihydropterin diphosphate biosynthesis III (Chlamydia)
- 6-(hydroxymethyl)-7,8-dihydropterin + ATP -> AMP + (7,8-dihydropterin-6-yl)methyl diphosphate + H+ in the system. 2-amino-4-hydroxy-6-hydroxymethyldihydropteridine pyrophosphokinase;ATP:2-amino-4-hydroxy-6-hydroxymethyl-7,8-dihydropteridine 6-diphosphotransferase;2-amino-4-hydroxy-6-hydroxymethyldihydropteridine diphosphokinase;6-hydroxymethyl-7,8-dihydropterin pyrophosphokinase (EC 2.7.6.3), encoded by WP_002574072.1.
- GTP + 3 H2O -> 2,5-diamino-6-(5-phospho-D-ribosylamino)pyrimidin-4(3H)-one + formate + diphosphate + 2 H+ in the system. GTP cyclohydrolase II (EC 3.5.4.25), encoded by WP_024725854.1.

6-hydroxymethyl-dihydropterin diphosphate biosynthesis IV (Plasmodium)
- 6-(hydroxymethyl)-7,8-dihydropterin + ATP -> AMP + (7,8-dihydropterin-6-yl)methyl diphosphate + H+ in the system. 2-amino-4-hydroxy-6-hydroxymethyldihydropteridine pyrophosphokinase;ATP:2-amino-4-hydroxy-6-hydroxymethyl-7,8-dihydropteridine 6-diphosphotransferase;2-amino-4-hydroxy-6-hydroxymethyldihydropteridine diphosphokinase;6-hydroxymethyl-7,8-dihydropterin pyrophosphokinase (EC 2.7.6.3), encoded by WP_002574072.1.
- GTP + H2O -> 7,8-dihydroneopterin 3'-triphosphate + formate + H+ in the system. GTP cyclohydrolase;GTP cyclohydrolase I (EC 3.5.4.16), encoded by WP_002574070.1.

6-hydroxymethyl-dihydropterin diphosphate biosynthesis V (Pyrococcus)
- 6-(hydroxymethyl)-7,8-dihydropterin + ATP -> AMP + (7,8-dihydropterin-6-yl)methyl diphosphate + H+ in the system. 2-amino-4-hydroxy-6-hydroxymethyldihydropteridine pyrophosphokinase;ATP:2-amino-4-hydroxy-6-hydroxymethyl-7,8-dihydropteridine 6-diphosphotransferase;2-amino-4-hydroxy-6-hydroxymethyldihydropteridine diphosphokinase;6-hydroxymethyl-7,8-dihydropterin pyrophosphokinase (EC 2.7.6.3), encoded by WP_002574072.1.

guanine and guanosine salvage
- guanosine + phosphate <-> guanine + alpha-D-ribose-1-phosphate in the system. guanosine phosphorylase (EC 2.4.2.15, 2.4.2.1), encoded by WP_002572846.1 or WP_002574758.1 or WP_002576761.1 or WP_002577155.1.
- guanine + 5-phospho-alpha-D-ribose 1-diphosphate -> GMP + diphosphate in the system. guanine phosphoribosyltransferase (EC 2.4.2.8), encoded by WP_002566394.1.

guanine and guanosine salvage II
- guanine + 5-phospho-alpha-D-ribose 1-diphosphate -> GMP + diphosphate in the system. guanine phosphoribosyltransferase (EC 2.4.2.8), encoded by WP_002566394.1.

L-arginine degradation IX (arginine:pyruvate transaminase pathway)
- 4-guanidinobutanoate + H2O -> 4-aminobutanoate + urea in the system. guanidinobutyrase;guanidinobutyrate amidinohydrolase (EC 3.5.3.7), encoded by WP_002567929.1.

L-arginine degradation VIII (arginine oxidase pathway)
- 4-guanidinobutanoate + H2O -> 4-aminobutanoate + urea in the system. guanidinobutyrase;guanidinobutyrate amidinohydrolase (EC 3.5.3.7), encoded by WP_002567929.1.

L-arginine degradation X (arginine monooxygenase pathway)
- 4-guanidinobutanoate + H2O -> 4-aminobutanoate + urea in the system. guanidinobutyrase;guanidinobutyrate amidinohydrolase (EC 3.5.3.7), encoded by WP_002567929.1.

L-arginine degradation XII
- 4-guanidinobutanoate + H2O -> 4-aminobutanoate + urea in the system. guanidinobutyrase;guanidinobutyrate amidinohydrolase (EC 3.5.3.7), encoded by WP_002567929.1.

drosopterin and aurodrosopterin biosynthesis
- GTP + H2O -> 7,8-dihydroneopterin 3'-triphosphate + formate + H+ in the system. GTP cyclohydrolase;GTP cyclohydrolase I (EC 3.5.4.16), encoded by WP_002574070.1.

erythro-tetrahydrobiopterin biosynthesis I
- GTP + H2O -> 7,8-dihydroneopterin 3'-triphosphate + formate + H+ in the system. GTP cyclohydrolase;GTP cyclohydrolase I (EC 3.5.4.16), encoded by WP_002574070.1.

erythro-tetrahydrobiopterin biosynthesis II
- GTP + H2O -> 7,8-dihydroneopterin 3'-triphosphate + formate + H+ in the system. GTP cyclohydrolase;GTP cyclohydrolase I (EC 3.5.4.16), encoded by WP_002574070.1.

preQ0 biosynthesis
- GTP + H2O -> 7,8-dihydroneopterin 3'-triphosphate + formate + H+ in the system. GTP cyclohydrolase;GTP cyclohydrolase I (EC 3.5.4.16), encoded by WP_002574070.1.

tetrahydromonapterin biosynthesis
- GTP + H2O -> 7,8-dihydroneopterin 3'-triphosphate + formate + H+ in the system. GTP cyclohydrolase;GTP cyclohydrolase I (EC 3.5.4.16), encoded by WP_002574070.1.

threo-tetrahydrobiopterin biosynthesis
- GTP + H2O -> 7,8-dihydroneopterin 3'-triphosphate + formate + H+ in the system. GTP cyclohydrolase;GTP cyclohydrolase I (EC 3.5.4.16), encoded by WP_002574070.1.

tRNA-uridine 2-thiolation (yeast mitochondria)
- an oxidized electron carrier + glycine + GTP + (-)CH2H4folate + H2O + a tRNA uridine34 -> DIHYDROFOLATE-GLU-N + A(H2) + GDP + 2 H+ + phosphate + 5-carbo-me-ami-me-ur-34-tRNALeu in the system. 5-carboxymethylaminomethyluridineuridine-[tRNA] synthase;5-carboxymethylaminomethyluridine-tRNA synthase, encoded by WP_002577020.1.
- L-cysteine + -Cys- -> L-alanine + C15812 in the system. cysteine desulfurase;L-cysteine:[protein cysteine] sulfurtransferase, encoded by WP_002577931.1.

L-lyxonate degradation
- L-lyxonate -> 2-dehydro-3-deoxy-L-arabinonate + H2O in the system. L-lyxonate dehydratase, encoded by WP_002576537.1. PMID 24831290.

L-ascorbate degradation II (bacterial, aerobic)
- 2,3-dioxo-L-gulonate + NADH + H+ -> 3-keto-L-gulonate + NAD+ in the system. 2,3-diketo-L-gulonate reductase (EC 1.1.1.130), encoded by WP_002575030.1 or WP_002576686.1. PMID 13926592.
- L-ribulose 5-phosphate <-> D-xylulose 5-phosphate in the system. L-ribulose-5-phosphate 4-epimerase (EC 5.1.3.4), encoded by WP_002565173.1.

allantoin degradation IV (anaerobic)
- (S)-ureidoglycolate + NAD+ -> N-carbamoyl-2-oxoglycine + NADH + H+ in the system. ureidoglycolate dehydrogenase (EC 1.1.1.350), encoded by WP_002574931.1.
- ATP + carbamate <-> ADP + carbamoyl phosphate in the system. carbamate phosphorylase;carbamate kinase, encoded by WP_002564590.1 or WP_002575487.1 or WP_002576034.1 or WP_002578047.1.

purine deoxyribonucleosides salvage
- ATP + dGMP <-> ADP + dGDP in the system. dGMP kinase;deoxyguanylate kinase (EC 2.7.4.13, 2.7.4.12), encoded by WP_002567514.1.
- ATP + dGDP -> ADP + dGTP in the system. dGDP kinase (EC 2.7.4.6), encoded by WP_002566493.1.

methylglyoxal degradation I
- (R)-S-lactoylglutathione + H2O -> (R)-lactate + glutathione + H+ in the system. S-lactoylglutathione hydrolase;glyoxalase II (cytoplasmic);hydroxyacylglutathione hydrolase (EC 3.1.2.6), encoded by WP_002576835.1.

folate polyglutamylation
- L-serine + H4PteGlun <-> glycine + (-)CH2H4folate + H2O in the system. serine hydroxymethyltransferase;5,10-methylenetetrahydrofolate:glycine hydroxymethyltransferase (EC 2.1.2.1), encoded by WP_002574061.1 or WP_002577694.1.
- ATP + formate + H4PteGlun <-> ADP + FORMYL-THF-GLU-N + phosphate in the system. formate--tetrahydrofolate ligase;formate:tetrahydrofolate ligase;formyltetrahydrofolate synthetase;formate:tetrahydropteroylpolyglutamate ligase;formate-tetrahydrofolate ligase (EC 6.3.4.3), encoded by WP_002564543.1.

glycine betaine degradation I
- L-serine + H4PteGlun <-> glycine + (-)CH2H4folate + H2O in the system. serine hydroxymethyltransferase;5,10-methylenetetrahydrofolate:glycine hydroxymethyltransferase (EC 2.1.2.1), encoded by WP_002574061.1 or WP_002577694.1.
- 2-iminopropanoate + H2O -> ammonium + pyruvate in the system. 2-iminopropanoate deaminase (EC 3.5.99.10), encoded by WP_002566105.1 or WP_002575663.1.

glycine betaine degradation II (mammalian)
- L-serine + H4PteGlun <-> glycine + (-)CH2H4folate + H2O in the system. serine hydroxymethyltransferase;5,10-methylenetetrahydrofolate:glycine hydroxymethyltransferase (EC 2.1.2.1), encoded by WP_002574061.1 or WP_002577694.1.

glycine biosynthesis I
- L-serine + H4PteGlun <-> glycine + (-)CH2H4folate + H2O in the system. serine hydroxymethyltransferase;5,10-methylenetetrahydrofolate:glycine hydroxymethyltransferase (EC 2.1.2.1), encoded by WP_002574061.1 or WP_002577694.1.

photorespiration
- L-serine + H4PteGlun <-> glycine + (-)CH2H4folate + H2O in the system. serine hydroxymethyltransferase;5,10-methylenetetrahydrofolate:glycine hydroxymethyltransferase (EC 2.1.2.1), encoded by WP_002574061.1 or WP_002577694.1.
- glycine + NAD+ + H4PteGlun <-> ammonium + CO2 + (-)CH2H4folate + NADH in the system. gcv system;glycine decarboxylase;glycine cleavage complex, encoded by WP_002569107.1 or WP_002574062.1 or WP_002574065.1 or WP_002576899.1 or WP_002589610.1.

glycolate and glyoxylate degradation I
- an oxidized electron carrier + glycolate -> A(H2) + glyoxylate in the system. glycolate dehydrogenase;glycolate oxidase (EC 1.1.99.14), encoded by WP_002578188.1.
- ATP + (R)-glycerate -> 2-phospho-D-glycerate + ADP + H+ in the system. glycerate 2-kinase (EC 2.7.1.165), encoded by WP_002577658.1 or WP_002577695.1.

glycolate and glyoxylate degradation II
- an oxidized electron carrier + glycolate -> A(H2) + glyoxylate in the system. glycolate dehydrogenase;glycolate oxidase (EC 1.1.99.14), encoded by WP_002578188.1.

glycolate and glyoxylate degradation III
- an oxidized electron carrier + glycolate -> A(H2) + glyoxylate in the system. glycolate dehydrogenase;glycolate oxidase (EC 1.1.99.14), encoded by WP_002578188.1.

D-xylose degradation IV
- glycolate + NAD+ <-> glyoxylate + NADH + H+ in the system. glyoxylate reductase;glycolate dehydrogenase (EC 1.1.1.26), encoded by WP_002575194.1 or WP_002576742.1.
- D-xylonate -> 2-dehydro-3-deoxy-D-arabinonate + H2O in the system. D-xylonate dehydratase (EC 4.2.1.82), encoded by WP_002572201.1.

ethylene glycol degradation
- ethylene glycol + NAD+ <-> glycolaldehyde + NADH + H+ in the system. glycolaldehyde reductase (EC 1.1.1.77), encoded by WP_002575771.1.

linuron degradation
- linuron + H2O -> 3,4-dichloroaniline + CO2 + N,O-dimethylhydroxylamine in the system. linuron hydrolase, encoded by WP_002576035.1. PMID 23811502.

glycerol degradation I
- ATP + glycerol <-> ADP + sn-glycerol 3-phosphate + H+ in the system. glycerol kinase (EC 2.7.1.30), encoded by WP_002569415.1 or WP_002578032.1.

glycerol degradation II
- glycerol + NAD+ <-> dihydroxyacetone + NADH + H+ in the system. glycerol dehydrogenase (EC 1.1.1.6), encoded by WP_002577239.1 or WP_002578184.1.

glycerol degradation V
- glycerol + NAD+ <-> dihydroxyacetone + NADH + H+ in the system. glycerol dehydrogenase (EC 1.1.1.6), encoded by WP_002577239.1 or WP_002578184.1.
- dihydroxyacetone + phosphoenolpyruvate -> glycerone phosphate + pyruvate in the system. dihydroxyacetone kinase (EC 2.7.1.121), encoded by WP_002574049.1 or WP_002574050.1.

L-glutamate biosynthesis III
- L-glutamate + NADP+ + H2O <-> 2-oxoglutarate + ammonium + NADPH + H+ in the system. glutamate dehydrogenase 1 (NADP-dependent);glutamate dehydrogenase 2 (NADP-dependent);glutamate dehydrogenase (NADP-dependent);L-glutamate:NADP+ oxidoreductase (deaminating) (EC 1.4.1.4), encoded by WP_002573970.1 or WP_002576697.1 or WP_002576986.1 or WP_002577000.1.

nitrate reduction V (assimilatory)
- L-glutamate + NADP+ + H2O <-> 2-oxoglutarate + ammonium + NADPH + H+ in the system. glutamate dehydrogenase 1 (NADP-dependent);glutamate dehydrogenase 2 (NADP-dependent);glutamate dehydrogenase (NADP-dependent);L-glutamate:NADP+ oxidoreductase (deaminating) (EC 1.4.1.4), encoded by WP_002573970.1 or WP_002576697.1 or WP_002576986.1 or WP_002577000.1.

nitrate reduction VI (assimilatory)
- L-glutamate + NADP+ + H2O <-> 2-oxoglutarate + ammonium + NADPH + H+ in the system. glutamate dehydrogenase 1 (NADP-dependent);glutamate dehydrogenase 2 (NADP-dependent);glutamate dehydrogenase (NADP-dependent);L-glutamate:NADP+ oxidoreductase (deaminating) (EC 1.4.1.4), encoded by WP_002573970.1 or WP_002576697.1 or WP_002576986.1 or WP_002577000.1.
- nitrate + 2 H+ + 2 Reduced-ferredoxins -> nitrite + 2 Oxidized-ferredoxins + H2O in the system. nitrate reductase;ferredoxin--nitrate reductase (EC 1.7.7.2), encoded by WP_002574290.1.

L-glutamate biosynthesis IV
- 2-oxoglutarate + L-glutamine + NADH + H+ -> 2 L-glutamate + NAD+ in the system. glutamate synthase (NADH-dependent) (EC 1.4.1.14), encoded by WP_002575072.1 or WP_002575073.1.

ammonia assimilation cycle I
- 2-oxoglutarate + L-glutamine + NADH + H+ -> 2 L-glutamate + NAD+ in the system. glutamate synthase (NADH-dependent) (EC 1.4.1.14), encoded by WP_002575072.1 or WP_002575073.1.

beta-D-glucuronide and D-glucuronate degradation
- aldehydo-D-glucuronate <-> (2S,3S,4S)-2,3,4,6-tetrahydroxy-5-oxohexanoate in the system. D-glucuronate isomerase (EC 5.3.1.12), encoded by WP_002574989.1 or WP_002575301.1.

N-acetylglucosamine degradation I
- alpha-D-glucosamine 6-phosphate + H2O <-> ammonium + beta-D-fructofuranose 6-phosphate in the system. glucosamine 6-phosphate isomerase;glucosamine-6-phosphate deaminase (EC 3.5.99.6), encoded by WP_002565831.1 or WP_002577172.1.
- N-Acetyl-D-glucosamine 6-phosphate + H2O -> acetate + D-Glucosamine phosphate in the system. N-acetylglucosamine-6-phosphate deacetylase (EC 3.5.1.25), encoded by WP_002569341.1 or WP_002577173.1.

chitin degradation I (archaea)
- alpha-D-glucosamine 6-phosphate + H2O <-> ammonium + beta-D-fructofuranose 6-phosphate in the system. glucosamine 6-phosphate isomerase;glucosamine-6-phosphate deaminase (EC 3.5.99.6), encoded by WP_002565831.1 or WP_002577172.1.
- beta-D-glucosaminyl-(1rarr4)-N-acetyl-D-glucosamine + H2O -> GLUM + N-Acetyl-D-glucosamine in the system. 2-acetamido-4-O-(2-amino-2-deoxy-beta-D-glucopyranosyl)-2-deoxy-D-glucose exo-beta-D-glucosaminidase, encoded by WP_002573861.1. PMID 12923090.

chitin derivatives degradation
- alpha-D-glucosamine 6-phosphate + H2O <-> ammonium + beta-D-fructofuranose 6-phosphate in the system. glucosamine 6-phosphate isomerase;glucosamine-6-phosphate deaminase (EC 3.5.99.6), encoded by WP_002565831.1 or WP_002577172.1.
- N-Acetyl-D-glucosamine 6-phosphate + H2O -> acetate + D-Glucosamine phosphate in the system. N-acetylglucosamine-6-phosphate deacetylase (EC 3.5.1.25), encoded by WP_002569341.1 or WP_002577173.1.

phytate degradation I
- 1D-myo-inositol 1-monophosphate + H2O -> myo-inositol + phosphate in the system. inositol-1-phosphate monophosphatase;myo-inositol 1-phosphate monophosphatase;inositol-1(or 4)-monophosphatase;myo-inositol-1-phosphate monophosphatase;inositol-phosphate phosphatase (EC 3.1.3.25), encoded by WP_002575102.1.
- 1D-myo-inositol 2-monophosphate + H2O -> myo-inositol + phosphate in the system. myo-inositol-monophosphate phosphohydrolase;inositol monophosphatase (EC 3.1.3.25), encoded by WP_002575102.1.

L-ascorbate biosynthesis VI (engineered pathway)
- D-glucono-1,5-lactone + H2O -> D-gluconate + H+ in the system. gluconolactonase (EC 3.1.1.17), encoded by WP_002574355.1.

glucose degradation (oxidative)
- D-glucono-1,5-lactone + H2O -> D-gluconate + H+ in the system. gluconolactonase (EC 3.1.1.17), encoded by WP_002574355.1.

sorbitol biosynthesis II
- D-glucono-1,5-lactone + H2O -> D-gluconate + H+ in the system. gluconolactonase (EC 3.1.1.17), encoded by WP_002574355.1.

GDP-glucose biosynthesis
- ATP + D-Glucose -> ADP + D-glucose-6-phosphate + H+ in the system. glucokinase;alpha-D-glucopyranose 6-kinase;ATP:D-glucose 6-phosphotransferase;hexokinase (EC 2.7.1.1, 2.7.1.2), encoded by WP_002574528.1 or WP_002576605.1 or WP_002577558.1.
- alpha-D-glucopyranose 1-phosphate <-> D-glucose-6-phosphate in the system. phosphoglucomutase;alpha-phosphoglucomutase (EC 5.4.2.2), encoded by WP_002576469.1 or WP_002576505.1.

trehalose degradation I (low osmolarity)
- alpha,alpha-trehalose 6-phosphate + H2O -> D-glucose-6-phosphate + D-Glucose in the system. trehalose-6-phosphate hydrolase (EC 3.2.1.93), encoded by WP_002574799.1 or WP_002576074.1 or WP_002577123.1 or WP_002577431.1.
- ATP + D-Glucose -> ADP + D-glucose-6-phosphate + H+ in the system. glucokinase;alpha-D-glucopyranose 6-kinase;ATP:D-glucose 6-phosphotransferase;hexokinase (EC 2.7.1.1, 2.7.1.2), encoded by WP_002574528.1 or WP_002576605.1 or WP_002577558.1.

trehalose degradation II (cytosolic)
- ATP + D-Glucose -> ADP + D-glucose-6-phosphate + H+ in the system. glucokinase;alpha-D-glucopyranose 6-kinase;ATP:D-glucose 6-phosphotransferase;hexokinase (EC 2.7.1.1, 2.7.1.2), encoded by WP_002574528.1 or WP_002576605.1 or WP_002577558.1.

trehalose degradation IV
- ATP + D-Glucose -> ADP + D-glucose-6-phosphate + H+ in the system. glucokinase;alpha-D-glucopyranose 6-kinase;ATP:D-glucose 6-phosphotransferase;hexokinase (EC 2.7.1.1, 2.7.1.2), encoded by WP_002574528.1 or WP_002576605.1 or WP_002577558.1.

trehalose degradation V
- ATP + D-Glucose -> ADP + D-glucose-6-phosphate + H+ in the system. glucokinase;alpha-D-glucopyranose 6-kinase;ATP:D-glucose 6-phosphotransferase;hexokinase (EC 2.7.1.1, 2.7.1.2), encoded by WP_002574528.1 or WP_002576605.1 or WP_002577558.1.
- alpha-D-glucopyranose 1-phosphate <-> D-glucose-6-phosphate in the system. phosphoglucomutase;alpha-phosphoglucomutase (EC 5.4.2.2), encoded by WP_002576469.1 or WP_002576505.1.

glycogen biosynthesis I (from ADP-D-Glucose)
- ATP + alpha-D-glucopyranose 1-phosphate + H+ -> ADP-alpha-D-glucose + diphosphate in the system. ADP-glucose pyrophosphorylase;glucose 1-phosphate adenylyltransferase;glucose-1-phosphate adenylyltransferase (EC 2.7.7.27), encoded by WP_002566321.1 or WP_002575169.1 or WP_002575170.1 or WP_002577227.1.
- alpha-D-glucopyranose 1-phosphate <-> D-glucose-6-phosphate in the system. phosphoglucomutase;alpha-phosphoglucomutase (EC 5.4.2.2), encoded by WP_002576469.1 or WP_002576505.1.

sulfoquinovose degradation I
- 2-Hydroxy-3-oxopropane-1-sulfonate + NADH + H+ -> 2,3-Dihydroxypropane-1-sulfonate + NAD+ in the system. 3-sulfolactaldehyde reductase (EC 1.1.1.373), encoded by WP_002575816.1.

superpathway of glycolysis and the Entner-Doudoroff pathway
- D-glucose-6-phosphate + NADP+ -> 6-phospho D-glucono-1,5-lactone + NADPH + H+ in the system. glucose-6-phosphate dehydrogenase;glucose-6-phosphate 1-dehydrogenase;NADP+-dependent glucose-6-phosphate dehydrogenase (EC 1.1.1.49), encoded by WP_002577343.1.
- 6-phospho D-glucono-1,5-lactone + H2O -> D-gluconate 6-phosphate + H+ in the system. 6-phosphogluconolactonase (EC 3.1.1.31), encoded by WP_002573688.1 or WP_002577738.1.